One subsystem of Path2Models BMID000000141321, a genome-scale metabolic model of Rhodospirillum rubrum (strain ATCC 11170 / NCIB 8255): 2 reactions and 1 gene.
The model assigns no subsystems; reactions are grouped by the KEGG pathway of their KEGG reaction, so a group may be only a fragment of its pathway. Arrows are two-way because the pipeline did not curate directions.

1. 3alpha,7alpha-dihydroxy-5beta-cholestanoyl-CoA 25-epimerase, EC 5.1.99.4
   (25R)-3alpha,7alpha-dihydroxy-5beta-cholestan-26-oyl-CoA(4-) <=> (25S)-3α,7α-dihydroxy-5β-cholestanoyl-CoA  (intracellular)
   Genes: MetaCyc_GCN1_2138_MONOMER
   KEGG R08739

2. 3alpha,7alpha,12alpha-trihydroxy-5beta-cholestan-26-oyl-CoA 25-epimerase, EC 5.1.99.4
   (25R)-3alpha,7alpha,12alpha-trihydroxy-5beta-cholestan-26-oyl-CoA(4-) <=> (25S)-3α,7α,12α-trihydroxy-5β-cholestanoyl-CoA  (intracellular)
   Genes: MetaCyc_GCN1_2138_MONOMER
   KEGG R08734

Subsystem: Primary bile acid biosynthesis